KBase model GCF_001693675.1: Naphthalene degradation
Organism: Streptomyces clavuligerus
3 reactions and 1 gene.
The model file names no subsystems; reactions are grouped by the subsystem or pathway that their identifiers have in BiGG, VMH, KEGG or MetaCyc, so a group may be only a fragment of its pathway.

1. salicylate,NADH:oxygen oxidoreductase (1-hydroxylating,decarboxylating) (rxn04724_c0), EC 1.14.13.1
   NADH + O2 + 2 H+ + 3-Methylsalicylate => H2O + NAD + CO2 + 3-Methylcatechol  (cytosol)
   Genes: BB341_RS17000

2. salicylate,NADH:oxygen oxidoreductase (1-hydroxylating,decarboxylating) (rxn04748_c0), EC 1.14.13.1
   NADH + O2 + 2 H+ + m-Cresotic acid => H2O + NAD + CO2 + 4-Methylcatechol  (cytosol)
   Genes: BB341_RS17000

3. salicylate,NADH:oxygen oxidoreductase (1-hydroxylating,decarboxylating) (rxn04745_c0), EC 1.14.13.1
   NADH + O2 + 2 H+ + 4-Hydroxymethylsalicylate => H2O + NAD + CO2 + 4-Hydroxymethylcatechol  (cytosol)
   Genes: BB341_RS17000